One subsystem of GCA_000165735.1 (dienerlab/2026_strain_course), a genome-scale metabolic model of an organism or community that the file does not name: 10 reactions and 9 genes.

- L-Glutamate <-> D-Glutamate in the cytosol. glutamate racemase (EC 5.1.1.3), encoded by GL538187_1_14 or GL538208_1_68.
- ATP + D-Glutamate + UDP-N-acetylmuramoyl-L-alanine -> Phosphate + H+ + ADP + UDP-N-acetylmuramoyl-L-alanyl-D-glutamate in the cytosol. UDP-N-acetylmuramoyl-L-alanine:D-glutamate ligase(ADP-forming) (EC 6.3.2.9), encoded by GL538208_1_830.
- ATP + meso-2,6-Diaminopimelate + UDP-N-acetylmuramoyl-L-alanyl-D-glutamate -> Phosphate + H+ + ADP + UDP-N-acetylmuramoyl-L-alanyl-D-gamma-glutamyl-meso-2-6-diaminopimelate in the cytosol. UDP-N-acetylmuramoyl-L-alanyl-D-glutamate:(L)-meso-2,6-diaminoheptanedioate gamma-ligase (ADP-forming) (EC 6.3.2.13), encoded by GL538208_1_833.
- ATP + Ala-Ala + UDP-N-acetylmuramoyl-L-alanyl-D-gamma-glutamyl-meso-2-6-diaminopimelate -> Phosphate + H+ + ADP + UDP-N-acetylmuramoyl-L-alanyl-D-glutamyl-6-carboxy-L-lysyl-D-alanyl- D-alanine in the cytosol. UDP-N-acetylmuramoyl-L-alanyl-D-glutamyl-meso-2,6-diaminoheptanedioate:D-alanyl-D-alanine ligase(ADP-forming) (EC 6.3.2.10), encoded by GL538208_1_832.
- Phosphoenolpyruvate + UDP-N-acetylglucosamine -> Phosphate + UDP-N-acetylglucosamine enolpyruvate in the cytosol. Phosphoenolpyruvate:UDP-N-acetyl-D-glucosamine 1-carboxyvinyl-transferase (EC 2.5.1.7), encoded by GL538208_1_243.
- H+ + NADH + UDP-N-acetylglucosamine enolpyruvate -> NAD + UDP-MurNAc in the cytosol. UDP-N-acetylmuramate:NADP+ oxidoreductase (EC 1.3.1.98), encoded by GL538191_1_4.
- ATP + L-Alanine + UDP-MurNAc -> Phosphate + H+ + ADP + UDP-N-acetylmuramoyl-L-alanine in the cytosol. UDP-N-acetylmuramate:L-alanine ligase (ADP-forming) (EC 6.3.2.8), encoded by GL538208_1_828.
- H+ + NADPH + UDP-N-acetylglucosamine enolpyruvate -> NADP + UDP-MurNAc in the cytosol. UDP-N-acetylmuramate:NADP+ oxidoreductase (EC 1.3.1.98), encoded by GL538191_1_4.
- ATP + 2 D-Alanine -> Phosphate + H+ + ADP + Ala-Ala in the cytosol. D-AlanineD-Alanine ligase (ADP-forming) (EC 6.3.2.4), encoded by GL538208_1_827.
- ATP + Ala-Ala + UDP-N-acetylmuramoyl-L-alanyl-D-glutamyl-L-lysine -> Phosphate + H+ + ADP + UDP-N-acetylmuramoyl-L-alanyl-D-glutamyl-L-lysyl-D-alanyl-D-alanine in the cytosol. UDP-N-acetylmuramoyl-L-alanyl-D-glutamyl-L-lysine:alanyl-D-alanine ligase (ADP-forming) (EC 6.3.2.10), encoded by GL538208_1_832.

Subsystem: UDP-N-acetylmuramoyl-pentapeptide biosynthesis I (meso-diaminopimelate containing)